# Carbon metabolism - Capricornis sumatraensis (Sumatran serow)
KEGG pathway csum01200
Organism: Capricornis sumatraensis (Sumatran serow) (Eukaryotes > Animals > Mammals > Artiodactyla)
The steps and any description are KEGG's general ones. This genome's genes are matched to them by orthology.
Class: Pathway map

Pentose phosphate pathway (Pentose phosphate cycle) (module M00004, complete in this genome):
Step 1: beta-D-Glucose 6-phosphate => D-Glucono-1,5-lactone 6-phosphate. beta-D-Glucose 6-phosphate + NADP+ <=> D-Glucono-1,5-lactone 6-phosphate + NADPH + H+ (R02736, EC 1.1.1.363, 1.1.1.49). Catalysed by glucose-6-phosphate 1-dehydrogenase: G6PD (138071405); hexose-6-phosphate dehydrogenase: H6PD (138090748). Alternatively: beta-D-Glucose 6-phosphate + NAD+ <=> D-Glucono-1,5-lactone 6-phosphate + NADH + H+ (R10907, EC 1.1.1.363). Catalysed by glucose-6-phosphate 1-dehydrogenase: G6PD.
Step 2: D-Glucono-1,5-lactone 6-phosphate => 6-Phospho-D-gluconate. D-Glucono-1,5-lactone 6-phosphate + H2O <=> 6-Phospho-D-gluconate (R02035, EC 3.1.1.31). Catalysed by 6-phosphogluconolactonase: PGLS (138085728); hexose-6-phosphate dehydrogenase: H6PD.
Step 3: 6-Phospho-D-gluconate => D-Ribulose 5-phosphate. 6-Phospho-D-gluconate + NADP+ <=> D-Ribulose 5-phosphate + CO2 + NADPH + H+ (R01528, EC 1.1.1.44). Catalysed by 6-phosphogluconate dehydrogenase: PGD (138090504). Alternatively: 6-Phospho-D-gluconate + NAD+ <=> D-Ribulose 5-phosphate + CO2 + NADH + H+ (R10221, EC 1.1.1.343). Catalysed by 6-phosphogluconate dehydrogenase: PGD.
Step 4: D-Ribulose 5-phosphate <=> D-Xylulose 5-phosphate (R01529, EC 5.1.3.1). Catalysed by ribulose-phosphate 3-epimerase: RPE (138076920).
Step 5: From the product of step 3: D-Ribulose 5-phosphate <=> D-Ribose 5-phosphate. D-Ribose 5-phosphate <=> D-Ribulose 5-phosphate (R01056, EC 5.3.1.6). Catalysed by ribose 5-phosphate isomerase A: RPIA (138084554).
Step 6: D-Ribose 5-phosphate + D-Xylulose 5-phosphate <=> Sedoheptulose 7-phosphate + D-Glyceraldehyde 3-phosphate. Sedoheptulose 7-phosphate + D-Glyceraldehyde 3-phosphate <=> D-Ribose 5-phosphate + D-Xylulose 5-phosphate (R01641, EC 2.2.1.1). Catalysed by transketolase: TKTL1 (138071171), TKTL2 (138082307), TKT (138087874).
Step 7: Sedoheptulose 7-phosphate + D-Glyceraldehyde 3-phosphate <=> D-Erythrose 4-phosphate + D-Fructose 6-phosphate (R08575, EC 2.2.1.2). Catalysed by transaldolase: TALDO1 (138083128).
Step 8: D-Erythrose 4-phosphate + D-Xylulose 5-phosphate <=> D-Fructose 6-phosphate + D-Glyceraldehyde 3-phosphate. D-Fructose 6-phosphate + D-Glyceraldehyde 3-phosphate <=> D-Erythrose 4-phosphate + D-Xylulose 5-phosphate (R01067, EC 2.2.1.1). Catalysed by transketolase: TKTL1, TKTL2, TKT.
Step 9: D-Fructose 6-phosphate <=> alpha-D-Glucose 6-phosphate. alpha-D-Glucose 6-phosphate <=> D-Fructose 6-phosphate (R13199, EC 5.3.1.9). Catalysed by glucose-6-phosphate isomerase: GPI (138095893).
Step 10: alpha-D-Glucose 6-phosphate <=> beta-D-Glucose 6-phosphate (R02739, EC 5.3.1.9). Catalysed by glucose-6-phosphate isomerase: GPI.

Glycolysis (Embden-Meyerhof pathway), glucose => pyruvate (module M00001, complete in this genome):
Step 1: alpha-D-Glucose => alpha-D-Glucose 6-phosphate. ATP + alpha-D-Glucose <=> ADP + alpha-D-Glucose 6-phosphate (R01786, EC 2.7.1.1, 2.7.1.2). Catalysed by hexokinase: HK2 (138084267), HK3 (138085367), HK1 (138087353), HKDC1 (138087731); glucokinase: GCK (138079720). Alternatively: alpha-D-Glucose + ADP <=> alpha-D-Glucose 6-phosphate + AMP (R09085, EC 2.7.1.147). Catalysed by ADP-dependent glucokinase: ADPGK (138073317).
Step 2: alpha-D-Glucose 6-phosphate <=> D-Fructose 6-phosphate. Reaction R13199 (GPI), as in step 9 of module M00004.
Step 3: D-Fructose 6-phosphate => D-Fructose 1,6-bisphosphate. ATP + D-Fructose 6-phosphate <=> ADP + D-Fructose 1,6-bisphosphate (R00756, EC 2.7.1.11). Catalysed by 6-phosphofructokinase 1: PFKM (138078045), PFKL (138078411), PFKP (138091398).
Step 4: D-Fructose 1,6-bisphosphate <=> Glycerone phosphate + D-Glyceraldehyde 3-phosphate (R01068, EC 4.1.2.13). Catalysed by fructose-bisphosphate aldolase, class I: ALDOA (138076999), ALDOB (138080977), ALDOC (138083628).
Step 5: Glycerone phosphate <=> D-Glyceraldehyde 3-phosphate. D-Glyceraldehyde 3-phosphate <=> Glycerone phosphate (R01015, EC 5.3.1.1). Catalysed by triosephosphate isomerase (TIM): TPI1 (138078232).
Step 6: D-Glyceraldehyde 3-phosphate <=> 3-Phospho-D-glyceroyl phosphate. D-Glyceraldehyde 3-phosphate + Orthophosphate + NAD+ <=> 3-Phospho-D-glyceroyl phosphate + NADH + H+ (R01061, EC 1.2.1.12). Catalysed by glyceraldehyde 3-phosphate dehydrogenase (phosphorylating): GAPDH (138078950), 138096354.
Step 7: 3-Phospho-D-glyceroyl phosphate <=> 3-Phospho-D-glycerate. ATP + 3-Phospho-D-glycerate <=> ADP + 3-Phospho-D-glyceroyl phosphate (R01512, EC 2.7.2.3). Catalysed by phosphoglycerate kinase: PGK2 (138069732), PGK1 (138070725).
Step 8: 3-Phospho-D-glycerate <=> 2-Phospho-D-glycerate. 2-Phospho-D-glycerate <=> 3-Phospho-D-glycerate (R01518, EC 5.4.2.11). Catalysed by 2,3-bisphosphoglycerate-dependent phosphoglycerate mutase: PGAM1 (138070174), PGAM2 (138087620).
Step 9: 2-Phospho-D-glycerate <=> Phosphoenolpyruvate. 2-Phospho-D-glycerate <=> Phosphoenolpyruvate + H2O (R00658, EC 4.2.1.11). Catalysed by enolase 1/2/3: 138077843, ENO2 (138078311), ENO1 (138090616); enolase 4: ENO4 (138070421).
Step 10: Phosphoenolpyruvate => Pyruvate. ATP + Pyruvate <=> ADP + Phosphoenolpyruvate (R00200, EC 2.7.1.40). Catalysed by pyruvate kinase: PKM (138074135); pyruvate kinase isozymes R/L: PKLR (138073081).

Citrate cycle (TCA cycle, Krebs cycle) (module M00009, complete in this genome):
Step 1: Acetyl-CoA + Oxaloacetate <=> Citrate. Citrate + CoA <=> Acetyl-CoA + H2O + Oxaloacetate (R00351, EC 2.3.3.1). Catalysed by citrate synthase: CS (138077690).
Step 2: Citrate => Isocitrate. Citrate <=> cis-Aconitate + H2O (R01325, EC 4.2.1.3). Catalysed by aconitate hydratase: ACO2 (138078947), ACO1 (138080846). Then: Isocitrate <=> cis-Aconitate + H2O (R01900, EC 4.2.1.3). Catalysed by aconitate hydratase: ACO2, ACO1. Alternatively: Citrate <=> Isocitrate (R01324, EC 4.2.1.3). Catalysed by aconitate hydratase: ACO2, ACO1.
Step 3: Isocitrate => 2-Oxoglutarate. Isocitrate + NADP+ <=> Oxalosuccinate + NADPH + H+ (R01899, EC 1.1.1.42). Catalysed by isocitrate dehydrogenase: IDH1 (138075589), IDH2 (138094924). Then: Oxalosuccinate <=> 2-Oxoglutarate + CO2 (R00268, EC 1.1.1.42). Catalysed by isocitrate dehydrogenase: IDH1, IDH2. Alternatively: Isocitrate + NADP+ <=> 2-Oxoglutarate + CO2 + NADPH + H+ (R00267, EC 1.1.1.42). Catalysed by isocitrate dehydrogenase: IDH1, IDH2. Alternatively: Isocitrate + NAD+ <=> 2-Oxoglutarate + CO2 + NADH + H+ (R00709, EC 1.1.1.41). Catalysed by isocitrate dehydrogenase (NAD+): IDH3G (138071211), IDH3B (138091345), IDH3A (138095115).
Step 4: 2-Oxoglutarate + Enzyme N6-(lipoyl)lysine => [Dihydrolipoyllysine-residue succinyltransferase] S-succinyldihydrolipoyllysine. 2-Oxoglutarate + Thiamin diphosphate <=> 3-Carboxy-1-hydroxypropyl-ThPP + CO2 (R00621, EC 1.2.4.2). Catalysed by 2-oxoglutarate dehydrogenase E1 component: OGDH (138080082), OGDHL (138087222). Then: 3-Carboxy-1-hydroxypropyl-ThPP + Enzyme N6-(lipoyl)lysine <=> [Dihydrolipoyllysine-residue succinyltransferase] S-succinyldihydrolipoyllysine + Thiamin diphosphate (R03316, EC 1.2.4.2). Catalysed by 2-oxoglutarate dehydrogenase E1 component: OGDH, OGDHL. Alternatively: 2-Oxoglutarate + Enzyme N6-(lipoyl)lysine <=> [Dihydrolipoyllysine-residue succinyltransferase] S-succinyldihydrolipoyllysine + CO2 (R01700, EC 1.2.4.2). Catalysed by 2-oxoglutarate dehydrogenase E1 component: OGDH, OGDHL.
Step 5: [Dihydrolipoyllysine-residue succinyltransferase] S-succinyldihydrolipoyllysine => Succinyl-CoA + Enzyme N6-(dihydrolipoyl)lysine. Succinyl-CoA + Enzyme N6-(dihydrolipoyl)lysine <=> CoA + [Dihydrolipoyllysine-residue succinyltransferase] S-succinyldihydrolipoyllysine (R02570, EC 2.3.1.61). Catalysed by 2-oxoglutarate dehydrogenase E2 component (dihydrolipoamide succinyltransferase): DLST (138072736).
Step 6: Enzyme N6-(dihydrolipoyl)lysine => Enzyme N6-(lipoyl)lysine. Enzyme N6-(dihydrolipoyl)lysine + NAD+ <=> Enzyme N6-(lipoyl)lysine + NADH + H+ (R07618, EC 1.8.1.4). Catalysed by dihydrolipoyl dehydrogenase: DLD (138079669).
Step 7: Succinyl-CoA <=> Succinate. GTP + Succinate + CoA <=> GDP + Orthophosphate + Succinyl-CoA (R00432, EC 6.2.1.4). Catalysed by succinyl-CoA synthetase alpha subunit: 138074386, SUCLG1 (138083619); succinyl-CoA synthetase beta subunit: SUCLG2 (138087046), SUCLA2 (138089147). Alternatively: ITP + Succinate + CoA <=> IDP + Orthophosphate + Succinyl-CoA (R00727, EC 6.2.1.4). Catalysed by succinyl-CoA synthetase alpha subunit: 138074386, SUCLG1; succinyl-CoA synthetase beta subunit: SUCLG2, SUCLA2.
Step 8: Succinate <=> Fumarate. Quinone + Succinate <=> Hydroquinone + Fumarate (R02164, EC 1.3.5.1). Catalysed by succinate dehydrogenase (ubiquinone) flavoprotein subunit: SDHA (138094361); succinate dehydrogenase (ubiquinone) iron-sulfur subunit: SDHB (138075665); succinate dehydrogenase (ubiquinone) cytochrome b560 subunit: SDHC (138073158); succinate dehydrogenase (ubiquinone) membrane anchor subunit: SDHD (138092429).
Step 9: Fumarate <=> (S)-Malate. (S)-Malate <=> Fumarate + H2O (R01082, EC 4.2.1.2). Catalysed by fumarate hydratase, class II: FH (138090469).
Step 10: (S)-Malate <=> Oxaloacetate. (S)-Malate + NAD+ <=> Oxaloacetate + NADH + H+ (R00342, EC 1.1.1.37). Catalysed by malate dehydrogenase: MDH1 (138077666); malate dehydrogenase: MDH2 (138075554).

Glycine cleavage system (module M00621, complete in this genome):
Step 1: Glycine + Lipoylprotein <=> [Protein]-S8-aminomethyldihydrolipoyllysine + CO2 (R03425, EC 1.4.4.2). Catalysed by glycine cleavage system P protein (glycine dehydrogenase): GLDC (138080961).
Step 2: [Protein]-S8-aminomethyldihydrolipoyllysine + Tetrahydrofolate <=> Dihydrolipoylprotein + 5,10-Methylenetetrahydrofolate + Ammonia (R04125, EC 2.1.2.10). Catalysed by glycine cleavage system T protein (aminomethyltransferase): AMT (138086956).
Step 3: Dihydrolipoylprotein => Lipoylprotein. Dihydrolipoylprotein + NAD+ <=> Lipoylprotein + NADH + H+ (R03815, EC 1.8.1.4). Catalysed by dihydrolipoyl dehydrogenase: DLD.
Step 4: From the substrate of step 2: Glycine + Tetrahydrofolate => Ammonia + 5,10-Methylenetetrahydrofolate. Glycine + Tetrahydrofolate + NAD+ <=> 5,10-Methylenetetrahydrofolate + Ammonia + CO2 + NADH + H+ (R01221, EC 1.4.1.27). Catalysed by glycine cleavage system P protein (glycine dehydrogenase): GLDC; dihydrolipoyl dehydrogenase: DLD; glycine cleavage system T protein (aminomethyltransferase): AMT.

Serine biosynthesis, glycerate-3P => serine (module M00020, complete in this genome):
Step 1: 3-Phospho-D-glycerate => 3-Phosphonooxypyruvate. 3-Phospho-D-glycerate + NAD+ <=> 3-Phosphonooxypyruvate + NADH + H+ (R01513, EC 1.1.1.95). Catalysed by D-3-phosphoglycerate dehydrogenase / 2-oxoglutarate reductase: PHGDH (138073538).
Step 2: 3-Phosphonooxypyruvate => O-Phospho-L-serine. O-Phospho-L-serine + 2-Oxoglutarate <=> 3-Phosphonooxypyruvate + L-Glutamate (R04173, EC 2.6.1.52). Catalysed by phosphoserine aminotransferase: PSAT1 (138081172).
Step 3: O-Phospho-L-serine => L-Serine. O-Phospho-L-serine + H2O <=> L-Serine + Orthophosphate (R00582, EC 3.1.3.3). Catalysed by phosphoserine phosphatase: PSPH (138076501).

Propanoyl-CoA metabolism, propanoyl-CoA => succinyl-CoA (module M00741, complete in this genome):
Step 1: Propanoyl-CoA => (S)-Methylmalonyl-CoA. ATP + Propanoyl-CoA + HCO3- <=> ADP + Orthophosphate + (S)-Methylmalonyl-CoA (R01859, EC 6.4.1.3). Catalysed by propionyl-CoA carboxylase alpha subunit: PCCA (138088973); propionyl-CoA carboxylase beta subunit: PCCB (138079378).
Step 2: (S)-Methylmalonyl-CoA => (R)-Methylmalonyl-CoA. (R)-Methylmalonyl-CoA <=> (S)-Methylmalonyl-CoA (R02765, EC 5.1.99.1). Catalysed by methylmalonyl-CoA/ethylmalonyl-CoA epimerase: MCEE (138095363).
Step 3: (R)-Methylmalonyl-CoA <=> Succinyl-CoA (R00833, EC 5.4.99.2). Catalysed by methylmalonyl-CoA mutase: MMUT (138098022).

Reductive pentose phosphate cycle (Calvin cycle) (module M00165, partly present):
Step 1: CO2 + D-Ribulose 1,5-bisphosphate => 3-Phospho-D-glycerate. Reaction R00024. No gene is listed for this step.
Step 2: 3-Phospho-D-glycerate <=> 3-Phospho-D-glyceroyl phosphate. Reaction R01512 (PGK2, PGK1), as in step 7 of module M00001.
Step 3: 3-Phospho-D-glyceroyl phosphate <=> D-Glyceraldehyde 3-phosphate. Reaction R01061 (GAPDH, 138096354), as in step 6 of module M00001.
Step 4: D-Glyceraldehyde 3-phosphate <=> Glycerone phosphate. Reaction R01015 (TPI1), as in step 5 of module M00001.
Step 5: D-Glyceraldehyde 3-phosphate + Glycerone phosphate <=> D-Fructose 1,6-bisphosphate. Reaction R01068 (ALDOA, ALDOB, ALDOC), as in step 4 of module M00001.
Step 6: D-Fructose 1,6-bisphosphate => D-Fructose 6-phosphate. D-Fructose 1,6-bisphosphate + H2O <=> D-Fructose 6-phosphate + Orthophosphate (R00762, EC 3.1.3.11). Catalysed by fructose-1,6-bisphosphatase I: FBP1 (138080832), FBP2 (138081150).
Step 7: D-Fructose 6-phosphate + D-Glyceraldehyde 3-phosphate <=> D-Erythrose 4-phosphate + D-Xylulose 5-phosphate. Reaction R01067 (TKTL1, TKTL2, TKT), as in step 8 of module M00004.
Step 8: D-Erythrose 4-phosphate + Glycerone phosphate => Sedoheptulose 1,7-bisphosphate. Sedoheptulose 1,7-bisphosphate <=> Glycerone phosphate + D-Erythrose 4-phosphate (R01829, EC 4.1.2.13). Catalysed by fructose-bisphosphate aldolase, class I: ALDOA, ALDOB, ALDOC.
Step 9: From the product of step 7: D-Erythrose 4-phosphate + D-Fructose 6-phosphate <=> Sedoheptulose 7-phosphate + D-Glyceraldehyde 3-phosphate. Reaction R08575 (TALDO1), as in step 7 of module M00004.
Step 10: From the product of step 8: Sedoheptulose 1,7-bisphosphate => Sedoheptulose 7-phosphate. Reaction R01845. No gene is listed for this step.
Step 11: Sedoheptulose 7-phosphate + D-Glyceraldehyde 3-phosphate <=> D-Ribose 5-phosphate + D-Xylulose 5-phosphate. Reaction R01641 (TKTL1, TKTL2, TKT), as in step 6 of module M00004.
Step 12: D-Ribose 5-phosphate <=> D-Ribulose 5-phosphate. Reaction R01056 (RPIA), as in step 5 of module M00004.
Step 13: From the product of step 11: D-Xylulose 5-phosphate <=> D-Ribulose 5-phosphate. Reaction R01529 (RPE), as in step 4 of module M00004.
Step 14: D-Ribulose 5-phosphate => D-Ribulose 1,5-bisphosphate. Reaction R01523. No gene is listed for this step.

Photorespiration (module M00532, partly present):
Step 1: D-Ribulose 1,5-bisphosphate => 2-Phosphoglycolate + 3-Phospho-D-glycerate. Reaction R03140. No gene is listed for this step.
Step 2: 2-Phosphoglycolate => Glycolate. 2-Phosphoglycolate + H2O <=> Glycolate + Orthophosphate (R01334, EC 3.1.3.18). Catalysed by phosphoglycolate phosphatase: PGP (138076203).
Step 3: Glycolate + Oxygen <=> Glyoxylate + Hydrogen peroxide (R00475, EC 1.1.3.15). Catalysed by (S)-2-hydroxy-acid oxidase: HAO2 (138073260), HAO1 (138091242).
Step 4: Hydrogen peroxide => Oxygen. 2 Hydrogen peroxide <=> Oxygen + 2 H2O (R00009, EC 1.11.1.6). Catalysed by catalase: CAT (138092390).
Step 5: From the product of step 3: Glyoxylate + L-Glutamate => 2-Oxoglutarate + Glycine. Glycine + 2-Oxoglutarate <=> Glyoxylate + L-Glutamate (R00372, EC 2.6.1.44). Catalysed by alanine-glyoxylate transaminase / (R)-3-amino-2-methylpropionate-pyruvate transaminase: AGXT2 (138094488); alanine-glyoxylate transaminase / serine-glyoxylate transaminase / serine-pyruvate transaminase: AGXT (138072715).
- Alternative to step 5: Glyoxylate => Glycine. L-Alanine + Glyoxylate <=> Pyruvate + Glycine (R00369, EC 2.6.1.44). Catalysed by alanine-glyoxylate transaminase / (R)-3-amino-2-methylpropionate-pyruvate transaminase: AGXT2; alanine-glyoxylate transaminase / serine-glyoxylate transaminase / serine-pyruvate transaminase: AGXT.
Step 6: Glycine => L-Serine. 5,10-Methylenetetrahydrofolate + Glycine + H2O <=> Tetrahydrofolate + L-Serine (R00945, EC 2.1.2.1). Catalysed by glycine hydroxymethyltransferase: SHMT2 (138077727), SHMT1 (138082795).
Step 7: L-Serine + Glyoxylate <=> Hydroxypyruvate + Glycine (R00588, EC 2.6.1.45). Catalysed by alanine-glyoxylate transaminase / serine-glyoxylate transaminase / serine-pyruvate transaminase: AGXT.
Step 8: Hydroxypyruvate => D-Glycerate. Reaction R01388 or R01392. No gene is listed for this step.
Step 9: D-Glycerate => 3-Phospho-D-glycerate. Reaction R01514. No gene is listed for this step.
Step 10: From the product of step 7: Glycine => Ammonia. Reaction R01221 (GLDC, DLD, AMT), as in step 4 of module M00621.

Malonate semialdehyde pathway, propanoyl-CoA => acetyl-CoA (module M00013, partly present):
Step 1: Propanoyl-CoA => Propenoyl-CoA. Electron-transferring flavoprotein + Propanoyl-CoA <=> Reduced electron-transferring flavoprotein + Propenoyl-CoA (R04432, EC 1.3.8.1). Catalysed by butyryl-CoA dehydrogenase: ACADS (138093760). Alternatively: Propanoyl-CoA + Oxygen <=> Propenoyl-CoA + Hydrogen peroxide (R12356, EC 1.3.3.6). Catalysed by acyl-CoA oxidase: ACOX3 (138081777), ACOX1 (138082799).
Step 2: Propenoyl-CoA => 3-Hydroxypropionyl-CoA. 3-Hydroxypropionyl-CoA <=> Propenoyl-CoA + H2O (R03045, EC 4.2.1.17). Catalysed by enoyl-CoA hydratase: ECHS1 (138070267).
Step 3: 3-Hydroxypropionyl-CoA => 3-Hydroxypropanoate. 3-Hydroxypropanoate + CoA <=> 3-Hydroxypropionyl-CoA + H2O (R03158, EC 3.1.2.4). Catalysed by 3-hydroxyisobutyryl-CoA hydrolase: HIBCH (138076522).
Step 4: 3-Hydroxypropanoate => 3-Oxopropanoate. Reaction R01608. No gene is listed for this step.
Step 5: 3-Oxopropanoate => Acetyl-CoA. 3-Oxopropanoate + CoA + NAD+ <=> Acetyl-CoA + CO2 + NADH + H+ (R00705, EC 1.2.1.18, 1.2.1.27). Catalysed by malonate-semialdehyde dehydrogenase (acetylating) / methylmalonate-semialdehyde dehydrogenase: ALDH6A1 (138074590). Alternatively: 3-Oxopropanoate + CoA + NADP+ <=> Acetyl-CoA + CO2 + NADPH + H+ (R00706, EC 1.2.1.18). Catalysed by malonate-semialdehyde dehydrogenase (acetylating) / methylmalonate-semialdehyde dehydrogenase: ALDH6A1.

C4-dicarboxylic acid cycle, NAD - malic enzyme type (module M00171, partly present):
Step 1: Phosphoenolpyruvate => Oxaloacetate. Reaction R00345. No gene is listed for this step.
Step 2: Oxaloacetate <=> L-Aspartate. L-Aspartate + 2-Oxoglutarate <=> Oxaloacetate + L-Glutamate (R00355, EC 2.6.1.1). Catalysed by aspartate aminotransferase, cytoplasmic: GOT1 (138070179), GOT1L1 (138078046); aspartate aminotransferase, mitochondrial: GOT2 (138095867).
Step 3: L-Aspartate <=> Oxaloacetate. Reaction R00355 (GOT1, GOT1L1, GOT2), as in step 2 of module M00171.
Step 4: Oxaloacetate <=> (S)-Malate. Reaction R00342 (MDH1, MDH2), as in step 10 of module M00009.
Step 5: (S)-Malate <=> Pyruvate. (S)-Malate + NAD+ <=> Pyruvate + CO2 + NADH + H+ (R00214, EC 1.1.1.38). Catalysed by malate dehydrogenase (oxaloacetate-decarboxylating): ME2 (138097523).
Step 6: Pyruvate <=> L-Alanine. L-Alanine + 2-Oxoglutarate <=> Pyruvate + L-Glutamate (R00258, EC 2.6.1.2). Catalysed by alanine transaminase: GPT (138088649), GPT2 (138095844).
Step 7: L-Alanine <=> Pyruvate. Reaction R00258 (GPT, GPT2), as in step 6 of module M00171.
Step 8: Pyruvate => Phosphoenolpyruvate. Reaction R00206. No gene is listed for this step.

Further reactions:
- Crotonoyl-CoA <=> (S)-3-Hydroxybutanoyl-CoA. (S)-3-Hydroxybutanoyl-CoA <=> Crotonoyl-CoA + H2O (R03026, EC 4.2.1.17). Catalysed by enoyl-CoA hydratase: ECHS1.
- Acetoacetyl-CoA <=> Acetyl-CoA. 2 Acetyl-CoA <=> CoA + Acetoacetyl-CoA (R00238, EC 2.3.1.9). Catalysed by acetyl-CoA C-acetyltransferase: ACAT2 (138089490), ACAT1 (138092529).
- (2S)-Ethylmalonyl-CoA <=> (2R)-Ethylmalonyl-CoA (R09979, EC 5.1.99.1). Catalysed by methylmalonyl-CoA/ethylmalonyl-CoA epimerase: MCEE.
- Pyruvate => Oxaloacetate. ATP + Pyruvate + HCO3- <=> ADP + Orthophosphate + Oxaloacetate (R00344, EC 6.4.1.1). Catalysed by pyruvate carboxylase: PC (138084204).
- D-Glycerate => 2-Phospho-D-glycerate. D-Glycerate + ATP <=> 2-Phospho-D-glycerate + ADP (R08572, EC 2.7.1.165). Catalysed by glycerate 2-kinase: GLYCTK (138087514).
- Acetate => Acetyl-CoA. ATP + Acetate + CoA <=> AMP + Diphosphate + Acetyl-CoA (R00235, EC 6.2.1.1). Catalysed by acetyl-CoA synthetase: ACSS2 (138091263), ACSS1 (138091418).
- Glycerone => Glycerone phosphate. ATP + Glycerone <=> ADP + Glycerone phosphate (R01011, EC 2.7.1.29). Catalysed by triose/dihydroxyacetone kinase / FAD-AMP lyase (cyclizing): TKFC (138084801).
- (S)-Malate <=> Pyruvate + CO2. (S)-Malate + NADP+ <=> Pyruvate + CO2 + NADPH + H+ (R00216, EC 1.1.1.40). Catalysed by malate dehydrogenase (oxaloacetate-decarboxylating)(NADP+): ME3 (138083797), ME1 (138089715).
- D-Ribose 5-phosphate <=> 5-Phospho-alpha-D-ribose 1-diphosphate. ATP + D-Ribose 5-phosphate <=> AMP + 5-Phospho-alpha-D-ribose 1-diphosphate (R01049, EC 2.7.6.1). Catalysed by ribose-phosphate pyrophosphokinase: PRPS2 (138070951), PRPS1 (138070997), PRPS1L1 (138079677).
- 2-Oxoglutarate <=> L-Glutamate. L-Glutamate + NADP+ + H2O <=> 2-Oxoglutarate + Ammonia + NADPH + H+ (R00248, EC 1.4.1.3). Catalysed by glutamate dehydrogenase (NAD(P)+): GLUD1 (138087856).
- Pyruvate => Acetyl-CoA. Pyruvate + CoA + NAD+ <=> Acetyl-CoA + CO2 + NADH + H+ (R00209, EC 1.2.1.104). Catalysed by pyruvate dehydrogenase E1 component subunit alpha: PDHA1 (138071351), PDHA2 (138082383); pyruvate dehydrogenase E1 component subunit beta: PDHB (138087120); dihydrolipoyl dehydrogenase: DLD; pyruvate dehydrogenase E2 component (dihydrolipoyllysine-residue acetyltransferase): DLAT (138092383).
- Butanoyl-CoA => Crotonoyl-CoA. Butanoyl-CoA + FAD <=> FADH2 + Crotonoyl-CoA (R01175, EC 1.3.3.6, 1.3.8.1). Catalysed by acyl-CoA oxidase: ACOX3, ACOX1; butyryl-CoA dehydrogenase: ACADS.
- 2-Oxoglutarate => Succinyl-CoA. 2-Oxoglutarate + CoA + NAD+ <=> Succinyl-CoA + CO2 + NADH + H+ (R08549, EC 1.2.1.105). Catalysed by 2-oxoglutarate dehydrogenase E1 component: OGDH, OGDHL; dihydrolipoyl dehydrogenase: DLD; 2-oxoglutarate dehydrogenase E2 component (dihydrolipoamide succinyltransferase): DLST.
- alpha-D-Glucose 6-phosphate <=> beta-D-Fructose 6-phosphate (R02740, EC 5.3.1.9). Catalysed by glucose-6-phosphate isomerase: GPI.
- L-Serine => Ammonia + Pyruvate. L-Serine <=> Pyruvate + Ammonia (R00220, EC 4.3.1.17, 4.3.1.19). Catalysed by L-serine/L-threonine ammonia-lyase: SDS (138093620), SDSL (138093637).
- Ammonia => Carbamoyl phosphate. 2 ATP + Ammonia + CO2 + H2O <=> 2 ADP + Orthophosphate + Carbamoyl phosphate (R00149, EC 6.3.4.16). Catalysed by carbamoyl-phosphate synthase (ammonia): CPS1 (138075664).
- D-Gluconic acid => 6-Phospho-D-gluconate. ATP + D-Gluconic acid <=> ADP + 6-Phospho-D-gluconate (R01737, EC 2.7.1.12). Catalysed by gluconokinase: IDNK (138081452).
- Formaldehyde => Formate. S-Formylglutathione + H2O <=> Formate + Glutathione (R00527, EC 3.1.2.12). Catalysed by S-formylglutathione hydrolase: ESD (138089118).
- Formaldehyde => Formate. S-(Hydroxymethyl)glutathione + NAD+ <=> S-Formylglutathione + NADH + H+ (R06983, EC 1.1.1.284). Catalysed by S-(hydroxymethyl)glutathione dehydrogenase / alcohol dehydrogenase: 138081741.
- D-Glucono-1,5-lactone => D-Gluconic acid. D-Glucono-1,5-lactone + H2O <=> D-Gluconic acid (R01519, EC 3.1.1.17). Catalysed by gluconolactonase: RGN (138070863).

Modules complete in this genome:
- Serine biosynthesis, glycerate-3P => serine (M00020)
- Citrate cycle, first carbon oxidation, oxaloacetate => 2-oxoglutarate (M00010)
- Citrate cycle, second carbon oxidation, 2-oxoglutarate => oxaloacetate (M00011)
- Glycolysis, core module involving three-carbon compounds (M00002)
- Pentose phosphate pathway (Pentose phosphate cycle) (M00004)
- PRPP biosynthesis, ribose-5P => PRPP (M00005)
- Pentose phosphate pathway, oxidative phase, glucose-6P => ribulose-5P (M00006)
- Glycolysis (Embden-Meyerhof pathway), glucose => pyruvate (M00001)
- Pentose phosphate pathway, non-oxidative phase, fructose-6P => ribose-5P (M00007)
- Citrate cycle (TCA cycle, Krebs cycle) (M00009)
- Propanoyl-CoA metabolism, propanoyl-CoA => succinyl-CoA (M00741)
- Glycine cleavage system (M00621)
- Pyruvate oxidation, pyruvate => acetyl-CoA (M00307)
